Reactions with no subsystem in Komagataella phaffii GS115 (part 67 of 115)
Subsystem of modelPP_PH20 (edkerk/pcSecYeastSpecies), a genome-scale metabolic model of Komagataella phaffii GS115. It holds 18090 reactions and 849 genes.

13638. PAS_chr3_0741_M8_COPII_TransM_ERGL1B_sec_Sec12p_Sar1p_Sec23p_Sec24p_Bet1p_Bos1p_complex Pre budding complex forming for soluble proteins
   H2O + GTP + PAS_chr3_0741_M8 -> Phosphate + H+ + GDP + PAS_chr3_0741_M8_COP_coated  (endoplasmic reticulum)

13639. PAS_chr3_0741_M8_COPII_TransM_ERGL1B_sec_Sec12p_Sar1p_Shl23p_Lst1p_Bet1p_Bos1p_complex Pre budding complex forming for soluble proteins
   H2O + GTP + PAS_chr3_0741_M8 -> Phosphate + H+ + GDP + PAS_chr3_0741_M8_COP_coated  (endoplasmic reticulum)

13640. PAS chr3 0741 M9 ERAD misfold sec Kar2p complex
   12 ATP + 12 H2O + PAS_chr3_0741_M9 -> 12 ADP + 12 Phosphate + 12 H+ + PAS_chr3_0741_M9_misf  (endoplasmic reticulum)

13641. PAS chr3 0741 M9 ERAD2B
   PAS_chr3_0741_M9_misf -> PAS_chr3_0741_M9_misf_G1  (endoplasmic reticulum)

13642. PAS_chr3_0741_M9_ER demanosylation_s_ERAD3A_sec_Mns1p_complex
   3 H2O + PAS_chr3_0741_M9_misf_G1 -> 3 D-Mannose + PAS_chr3_0741_M9_misf_G2  (endoplasmic reticulum)

13643. PAS_chr3_0741_M9_ERNG_FL_NG_Htm1p_Pdi1P complex ER demanosylation
   3 H2O + PAS_chr3_0741_M9_misf_G2 -> 3 D-Mannose + PAS_chr3_0741_M9_misf_G3  (endoplasmic reticulum)

13644. PAS chr3 0741 M9 GPImisfoldII
   PAS_chr3_0741_M9_misf_G3 -> PAS_chr3_0741_M9_misf_G4  (endoplasmic reticulum)

13645. PAS chr3 0741 M9 sec Ubc6p Ubc7p Hrd1p Hrd3p Der1p complex
   PAS_chr3_0741_M9_misf_G4 -> PAS_chr3_0741_M9_misf_G5  (endoplasmic reticulum)

13646. PAS chr3 0741 M9 ERADM2 sec Ubc6p Ubc7p Doa10p complex
   PAS_chr3_0741_M9_misf_G4 -> PAS_chr3_0741_M9_misf_G5  (endoplasmic reticulum)

13647. PAS chr3 0741 M9 cycle accumulation
   PAS_chr3_0741_M9_misf -> PAS_chr3_0741_M9_misf2  (endoplasmic reticulum)

13648. PAS chr3 0741 M9 cycle accumulation sec acc kar2p complex
   120 ATP + 120 H2O + PAS_chr3_0741_M9_misf2 -> 120 ADP + 120 Phosphate + 120 H+ + PAS_chr3_0741_M9_misfolding_acc  (endoplasmic reticulum)

13649. PAS_chr3_0743 folding into c
   PAS_chr3_0743_peptide -> PAS_chr3_0743_folding  (cytoplasm)

13650. PAS_chr3_0743 Misfolding
   PAS_chr3_0743_folding -> PAS_chr3_0743_misfolding  (cytoplasm)

13651. PAS_chr3_0743 Misfolding
   PAS_chr3_0743_misfolding -> PAS_chr3_0743_subunit  (cytoplasm)

13652. r_PAS_chr3_0743_subunit_degradation
   382 H2O + 382 ATP + PAS_chr3_0743_subunit -> 382 H+ + 382 Phosphate + 8 L-Glutamine + 19 L-Glutamate + 382 ADP + 3 L-Methionine + 24 L-Serine + 27 L-Alanine + 17 L-Aspartate + 21 Glycine + 14 L-Asparagine + 12 L-Arginine + L-Tryptophan + 14 L-Phenylalanine + 19 L-Lysine + 10 L-Tyrosine + 13 L-Threonine + 3 L-Cysteine + 22 L-Leucine + 7 L-Histidine + 21 L-Valine + 14 L-Proline + 26 L-Isoleucine  (cytoplasm)

13653. PAS_chr3_0744 folding into c
   PAS_chr3_0744_peptide -> PAS_chr3_0744_folding  (cytoplasm)

13654. PAS_chr3_0744 Misfolding
   PAS_chr3_0744_folding -> PAS_chr3_0744_misfolding  (cytoplasm)

13655. PAS_chr3_0744 Misfolding
   PAS_chr3_0744_misfolding -> PAS_chr3_0744_subunit  (cytoplasm)

13656. r_PAS_chr3_0744_subunit_degradation
   414 H2O + 414 ATP + PAS_chr3_0744_subunit -> 414 H+ + 414 Phosphate + 11 L-Glutamine + 20 L-Glutamate + 414 ADP + 2 L-Methionine + 17 L-Serine + 23 L-Alanine + 22 L-Aspartate + 21 Glycine + 17 L-Asparagine + 15 L-Arginine + 5 L-Tryptophan + 15 L-Phenylalanine + 21 L-Lysine + 13 L-Tyrosine + 9 L-Threonine + L-Cysteine + 44 L-Leucine + 9 L-Histidine + 21 L-Valine + 15 L-Proline + 19 L-Isoleucine  (cytoplasm)

13657. PAS_chr3_0745_Post_translation_PSTA_sec_RAC_complex
   PAS_chr3_0745_peptide -> PAS_chr3_0745_translocate_1  (cytoplasm)

13658. PAS_chr3_0745_Post_translation_PSTA_sec_Ssa1_Ydj1_Snl1_complex
   H2O + ATP + PAS_chr3_0745_translocate_1 -> H+ + Phosphate + ADP + PAS_chr3_0745_translocate_2  (cytoplasm)

13659. PAS_chr3_0745_Post_translation_PSTA_sec_SEC61SEC63C_complex
   PAS_chr3_0745_translocate_2 -> PAS_chr3_0745_translocate_3  (cytoplasm)

13660. PAS_chr3_0754 folding into c
   PAS_chr3_0754_peptide -> PAS_chr3_0754_folding  (cytoplasm)

13661. PAS_chr3_0754 Misfolding
   PAS_chr3_0754_folding -> PAS_chr3_0754_misfolding  (cytoplasm)

13662. PAS_chr3_0754 Misfolding
   PAS_chr3_0754_misfolding -> PAS_chr3_0754_subunit  (cytoplasm)

13663. r_PAS_chr3_0754_subunit_degradation
   1393 H2O + 1393 ATP + PAS_chr3_0754_subunit -> 1393 H+ + 1393 Phosphate + 42 L-Glutamine + 91 L-Glutamate + 1393 ADP + 15 L-Methionine + 67 L-Serine + 77 L-Alanine + 61 L-Aspartate + 61 Glycine + 43 L-Asparagine + 42 L-Arginine + 22 L-Tryptophan + 44 L-Phenylalanine + 103 L-Lysine + 38 L-Tyrosine + 57 L-Threonine + 11 L-Cysteine + 93 L-Leucine + 19 L-Histidine + 63 L-Valine + 54 L-Proline + 70 L-Isoleucine  (cytoplasm)

13664. PAS_chr3_0756_Post_translation_PSTA_sec_RAC_complex
   PAS_chr3_0756_peptide -> PAS_chr3_0756_translocate_1  (cytoplasm)

13665. PAS_chr3_0756_Post_translation_PSTA_sec_Ssa1_Ydj1_Snl1_complex
   H2O + ATP + PAS_chr3_0756_translocate_1 -> H+ + Phosphate + ADP + PAS_chr3_0756_translocate_2  (cytoplasm)

13666. PAS_chr3_0756_Post_translation_PSTA_sec_SEC61SEC63C_complex
   PAS_chr3_0756_translocate_2 -> PAS_chr3_0756_translocate_3  (cytoplasm)

13667. PAS_chr3_0756_ERNG_NG_OSTC_complex ER N-glycosylation
   (Glc)3(GlcNAc)2(Man)9(PP-Dol)1 + PAS_chr3_0756 -> Dolichyl phosphate + PAS_chr3_0756_G3M9  (endoplasmic reticulum)

13668. PAS_chr3_0756_ERNG_FLI_NG_Cwh41p_complex ER Glycan trimming I
   H2O + PAS_chr3_0756_G3M9 -> D-Glucose + PAS_chr3_0756_G2M9  (endoplasmic reticulum)

13669. PAS_chr3_0756_ERNG_FLII_NG_Rot2p_complex ER Glycan trimming II
   H2O + PAS_chr3_0756_G2M9 -> D-Glucose + PAS_chr3_0756_G1M9  (endoplasmic reticulum)

13670. PAS_chr3_0756_ERNG_FLIII_NG_Rot2p_complex ER Glycan trimming III
   H2O + PAS_chr3_0756_G1M9 -> D-Glucose + PAS_chr3_0756_M9  (endoplasmic reticulum)

13671. PAS_chr3_0756_ERNG_FLIV_NG_Mns1p_complex ER demanosylation I
   H2O + PAS_chr3_0756_M9 -> D-Mannose + PAS_chr3_0756_M8  (endoplasmic reticulum)

13672. PAS_chr3_0756_M8_COPII_TransM_ERGL1B_sec_Sec12p_Sar1p_Sec23p_Sec24p_Bet1p_Bos1p_complex Pre budding complex forming for soluble proteins
   H2O + GTP + PAS_chr3_0756_M8 -> Phosphate + H+ + GDP + PAS_chr3_0756_M8_COP_coated  (endoplasmic reticulum)

13673. PAS_chr3_0756_M8_COPII_TransM_ERGL1B_sec_Sec12p_Sar1p_Shl23p_Lst1p_Bet1p_Bos1p_complex Pre budding complex forming for soluble proteins
   H2O + GTP + PAS_chr3_0756_M8 -> Phosphate + H+ + GDP + PAS_chr3_0756_M8_COP_coated  (endoplasmic reticulum)

13674. PAS chr3 0756 M9 ERAD misfold sec Kar2p complex
   8 ATP + 8 H2O + PAS_chr3_0756_M9 -> 8 ADP + 8 Phosphate + 8 H+ + PAS_chr3_0756_M9_misf  (endoplasmic reticulum)

13675. PAS chr3 0756 M9 ERAD2B
   PAS_chr3_0756_M9_misf -> PAS_chr3_0756_M9_misf_G1  (endoplasmic reticulum)

13676. PAS_chr3_0756_M9_ER demanosylation_s_ERAD3A_sec_Mns1p_complex
   H2O + PAS_chr3_0756_M9_misf_G1 -> D-Mannose + PAS_chr3_0756_M9_misf_G2  (endoplasmic reticulum)

13677. PAS_chr3_0756_M9_ERNG_FL_NG_Htm1p_Pdi1P complex ER demanosylation
   H2O + PAS_chr3_0756_M9_misf_G2 -> D-Mannose + PAS_chr3_0756_M9_misf_G3  (endoplasmic reticulum)

13678. PAS chr3 0756 M9 GPImisfoldII
   PAS_chr3_0756_M9_misf_G3 -> PAS_chr3_0756_M9_misf_G4  (endoplasmic reticulum)

13679. PAS_chr3_0756_M9_Survaliancecplx formation of misfoled protein_Yos9p_Hrd3p_Hrd1p_Usa1p_Der1p
   PAS_chr3_0756_M9_misf_G4 -> PAS_chr3_0756_M9_misf_G5  (endoplasmic reticulum)

13680. PAS chr3 0756 M9 cycle accumulation
   PAS_chr3_0756_M9_misf -> PAS_chr3_0756_M9_misf2  (endoplasmic reticulum)

13681. PAS chr3 0756 M9 cycle accumulation sec acc kar2p complex
   80 ATP + 80 H2O + PAS_chr3_0756_M9_misf2 -> 80 ADP + 80 Phosphate + 80 H+ + PAS_chr3_0756_M9_misfolding_acc  (endoplasmic reticulum)

13682. PAS_chr3_0761 folding into c
   PAS_chr3_0761_peptide -> PAS_chr3_0761_folding  (cytoplasm)

13683. PAS_chr3_0761 Misfolding
   PAS_chr3_0761_folding -> PAS_chr3_0761_misfolding  (cytoplasm)

13684. PAS_chr3_0761 Misfolding
   PAS_chr3_0761_misfolding -> PAS_chr3_0761_subunit  (cytoplasm)

13685. r_PAS_chr3_0761_subunit_degradation
   1017 H2O + 1017 ATP + PAS_chr3_0761_subunit -> 1017 H+ + 1017 Phosphate + 30 L-Glutamine + 48 L-Glutamate + 1017 ADP + 7 L-Methionine + 81 L-Serine + 55 L-Alanine + 43 L-Aspartate + 33 Glycine + 39 L-Asparagine + 40 L-Arginine + 8 L-Tryptophan + 28 L-Phenylalanine + 58 L-Lysine + 24 L-Tyrosine + 52 L-Threonine + 9 L-Cysteine + 73 L-Leucine + 16 L-Histidine + 52 L-Valine + 34 L-Proline + 54 L-Isoleucine  (cytoplasm)

13686. PAS_chr3_0763_Post_translation_PSTA_sec_RAC_complex
   PAS_chr3_0763_peptide -> PAS_chr3_0763_translocate_1  (cytoplasm)

13687. PAS_chr3_0763_Post_translation_PSTA_sec_Ssa1_Ydj1_Snl1_complex
   H2O + ATP + PAS_chr3_0763_translocate_1 -> H+ + Phosphate + ADP + PAS_chr3_0763_translocate_2  (cytoplasm)

13688. PAS_chr3_0763_Post_translation_PSTA_sec_SEC61SEC63C_complex
   PAS_chr3_0763_translocate_2 -> PAS_chr3_0763_translocate_3  (cytoplasm)

13689. PAS_chr3_0769_Post_translation_PSTA_sec_RAC_complex
   PAS_chr3_0769_peptide -> PAS_chr3_0769_translocate_1  (cytoplasm)

13690. PAS_chr3_0769_Post_translation_PSTA_sec_Ssa1_Ydj1_Snl1_complex
   H2O + ATP + PAS_chr3_0769_translocate_1 -> H+ + Phosphate + ADP + PAS_chr3_0769_translocate_2  (cytoplasm)

13691. PAS_chr3_0769_Post_translation_PSTA_sec_SEC61SEC63C_complex
   PAS_chr3_0769_translocate_2 -> PAS_chr3_0769_translocate_3  (cytoplasm)

13692. PAS_chr3_0769_OG_EROG_Pmt2p_Pmt5p_Pmt1p_Pmt6p_Pmt4p_complex ER O-glycosylation
   3 Dolichyl phosphate D-mannose + PAS_chr3_0769 -> 3 Dolichyl phosphate + PAS_chr3_0769_OG_M1  (endoplasmic reticulum)

13693. PAS_chr3_0769_OG_M1_ERNG_NG_OSTC_complex ER N-glycosylation
   (Glc)3(GlcNAc)2(Man)9(PP-Dol)1 + PAS_chr3_0769_OG_M1 -> Dolichyl phosphate + PAS_chr3_0769_OG_M1_G3M9  (endoplasmic reticulum)

13694. PAS_chr3_0769_OG_M1_ERNG_FLI_NG_Cwh41p_complex ER Glycan trimming I
   H2O + PAS_chr3_0769_OG_M1_G3M9 -> D-Glucose + PAS_chr3_0769_OG_M1_G2M9  (endoplasmic reticulum)

13695. PAS_chr3_0769_OG_M1_ERNG_FLII_NG_Rot2p_complex ER Glycan trimming II
   H2O + PAS_chr3_0769_OG_M1_G2M9 -> D-Glucose + PAS_chr3_0769_OG_M1_G1M9  (endoplasmic reticulum)

13696. PAS_chr3_0769_OG_M1_ERNG_FLIII_NG_Rot2p_complex ER Glycan trimming III
   H2O + PAS_chr3_0769_OG_M1_G1M9 -> D-Glucose + PAS_chr3_0769_OG_M1_M9  (endoplasmic reticulum)

13697. PAS_chr3_0769_OG_M1_ERNG_FLIV_NG_Mns1p_complex ER demanosylation I
   H2O + PAS_chr3_0769_OG_M1_M9 -> D-Mannose + PAS_chr3_0769_OG_M1_M8  (endoplasmic reticulum)

13698. PAS_chr3_0769_OG_M1_M8_s_COPII_normal_ERGL1A_sec_Sec12p_Sar1p_Sec23p_Sec24p_Erv29p_Bet1p_Bos1p_complex Pre budding complex forming for soluble proteins
   H2O + GTP + PAS_chr3_0769_OG_M1_M8 -> Phosphate + H+ + GDP + PAS_chr3_0769_OG_M1_M8_COP_coated  (endoplasmic reticulum)

13699. PAS_chr3_0769_OG_M1_M8_s_COPII_normal_ERGL1A_sec_Sec12p_Sar1p_Shl23p_Lst1p_Erv29p_Bet1p_Bos1p_complex Pre budding complex forming for soluble proteins
   H2O + GTP + PAS_chr3_0769_OG_M1_M8 -> Phosphate + H+ + GDP + PAS_chr3_0769_OG_M1_M8_COP_coated  (endoplasmic reticulum)

13700. PAS chr3 0769 OG M1 M9 ERAD misfold sec Kar2p complex
   8 ATP + 8 H2O + PAS_chr3_0769_OG_M1_M9 -> 8 ADP + 8 Phosphate + 8 H+ + PAS_chr3_0769_OG_M1_M9_misf  (endoplasmic reticulum)

13701. PAS chr3 0769 OG M1 M9 ERAD2B
   PAS_chr3_0769_OG_M1_M9_misf -> PAS_chr3_0769_OG_M1_M9_misf_G1  (endoplasmic reticulum)

13702. PAS_chr3_0769_OG_M1_M9_ER demanosylation_s_ERAD3A_sec_Mns1p_complex
   H2O + PAS_chr3_0769_OG_M1_M9_misf_G1 -> D-Mannose + PAS_chr3_0769_OG_M1_M9_misf_G2  (endoplasmic reticulum)

13703. PAS_chr3_0769_OG_M1_M9_ERNG_FL_NG_Htm1p_Pdi1P complex ER demanosylation
   H2O + PAS_chr3_0769_OG_M1_M9_misf_G2 -> D-Mannose + PAS_chr3_0769_OG_M1_M9_misf_G3  (endoplasmic reticulum)

13704. PAS chr3 0769 OG M1 M9 GPImisfoldII
   PAS_chr3_0769_OG_M1_M9_misf_G3 -> PAS_chr3_0769_OG_M1_M9_misf_G4  (endoplasmic reticulum)

13705. PAS_chr3_0769_OG_M1_M9_Survaliancecplx formation of misfoled protein_Yos9p_Hrd3p_Hrd1p_Usa1p_Der1p
   PAS_chr3_0769_OG_M1_M9_misf_G4 -> PAS_chr3_0769_OG_M1_M9_misf_G5  (endoplasmic reticulum)

13706. PAS chr3 0769 OG M1 M9 cycle accumulation
   PAS_chr3_0769_OG_M1_M9_misf -> PAS_chr3_0769_OG_M1_M9_misf2  (endoplasmic reticulum)

13707. PAS chr3 0769 OG M1 M9 cycle accumulation sec acc kar2p complex
   80 ATP + 80 H2O + PAS_chr3_0769_OG_M1_M9_misf2 -> 80 ADP + 80 Phosphate + 80 H+ + PAS_chr3_0769_OG_M1_M9_misfolding_acc  (endoplasmic reticulum)

13708. PAS_chr3_0770 folding into c
   PAS_chr3_0770_peptide -> PAS_chr3_0770_folding  (cytoplasm)

13709. PAS_chr3_0770 Misfolding
   PAS_chr3_0770_folding -> PAS_chr3_0770_misfolding  (cytoplasm)

13710. PAS_chr3_0770 Misfolding
   PAS_chr3_0770_misfolding -> PAS_chr3_0770_subunit  (cytoplasm)

13711. r_PAS_chr3_0770_subunit_degradation
   1021 H2O + 1021 ATP + PAS_chr3_0770_subunit -> 1021 H+ + 1021 Phosphate + 24 L-Glutamine + 44 L-Glutamate + 1021 ADP + 21 L-Methionine + 33 L-Serine + 65 L-Alanine + 52 L-Aspartate + 84 Glycine + 39 L-Asparagine + 23 L-Arginine + 5 L-Tryptophan + 29 L-Phenylalanine + 54 L-Lysine + 20 L-Tyrosine + 49 L-Threonine + 5 L-Cysteine + 63 L-Leucine + 12 L-Histidine + 71 L-Valine + 39 L-Proline + 55 L-Isoleucine  (cytoplasm)

13712. PAS_chr3_0781 folding into c
   PAS_chr3_0781_peptide -> PAS_chr3_0781_folding  (cytoplasm)

13713. PAS_chr3_0781 Misfolding
   PAS_chr3_0781_folding -> PAS_chr3_0781_misfolding  (cytoplasm)

13714. PAS_chr3_0781 Misfolding
   PAS_chr3_0781_misfolding -> PAS_chr3_0781_subunit  (cytoplasm)

13715. r_PAS_chr3_0781_subunit_degradation
   913 H2O + 913 ATP + PAS_chr3_0781_subunit -> 913 H+ + 913 Phosphate + 14 L-Glutamine + 46 L-Glutamate + 913 ADP + 14 L-Methionine + 46 L-Serine + 45 L-Alanine + 47 L-Aspartate + 43 Glycine + 45 L-Asparagine + 46 L-Arginine + 8 L-Tryptophan + 31 L-Phenylalanine + 34 L-Lysine + 29 L-Tyrosine + 36 L-Threonine + 9 L-Cysteine + 69 L-Leucine + 21 L-Histidine + 45 L-Valine + 31 L-Proline + 45 L-Isoleucine  (cytoplasm)

13716. PAS_chr3_0783 folding into c
   PAS_chr3_0783_peptide -> PAS_chr3_0783_folding  (cytoplasm)

13717. PAS_chr3_0783 Misfolding
   PAS_chr3_0783_folding -> PAS_chr3_0783_misfolding  (cytoplasm)

13718. PAS_chr3_0783 Misfolding
   PAS_chr3_0783_misfolding -> PAS_chr3_0783_subunit  (cytoplasm)

13719. r_PAS_chr3_0783_subunit_degradation
   334 H2O + 334 ATP + PAS_chr3_0783_subunit -> 334 H+ + 334 Phosphate + 3 L-Glutamine + 16 L-Glutamate + 334 ADP + 8 L-Methionine + 20 L-Serine + 13 L-Alanine + 17 L-Aspartate + 18 Glycine + 15 L-Asparagine + 4 L-Arginine + 3 L-Tryptophan + 12 L-Phenylalanine + 21 L-Lysine + 7 L-Tyrosine + 23 L-Threonine + 3 L-Cysteine + 21 L-Leucine + 11 L-Histidine + 16 L-Valine + 15 L-Proline + 12 L-Isoleucine  (cytoplasm)

13720. PAS_chr3_0788 folding into c
   PAS_chr3_0788_peptide -> PAS_chr3_0788_folding  (cytoplasm)

13721. PAS_chr3_0788 Misfolding
   PAS_chr3_0788_folding -> PAS_chr3_0788_misfolding  (cytoplasm)

13722. PAS_chr3_0788 Misfolding
   PAS_chr3_0788_misfolding -> PAS_chr3_0788_subunit  (cytoplasm)

13723. r_PAS_chr3_0788_subunit_degradation
   291 H2O + 291 ATP + PAS_chr3_0788_subunit -> 291 H+ + 291 Phosphate + 5 L-Glutamine + 12 L-Glutamate + 291 ADP + 7 L-Methionine + 20 L-Serine + 24 L-Alanine + 16 L-Aspartate + 20 Glycine + 5 L-Asparagine + 9 L-Arginine + L-Tryptophan + 10 L-Phenylalanine + 13 L-Lysine + 2 L-Tyrosine + 9 L-Threonine + 3 L-Cysteine + 20 L-Leucine + 14 L-Histidine + 12 L-Valine + 5 L-Proline + 18 L-Isoleucine  (cytoplasm)

13724. PAS_chr3_0821_Post_translation_PSTA_sec_RAC_complex
   PAS_chr3_0821_peptide -> PAS_chr3_0821_translocate_1  (cytoplasm)

13725. PAS_chr3_0821_Post_translation_PSTA_sec_Ssa1_Ydj1_Snl1_complex
   H2O + ATP + PAS_chr3_0821_translocate_1 -> H+ + Phosphate + ADP + PAS_chr3_0821_translocate_2  (cytoplasm)

13726. PAS_chr3_0821_Post_translation_PSTA_sec_SEC61SEC63C_complex
   PAS_chr3_0821_translocate_2 -> PAS_chr3_0821_translocate_3  (cytoplasm)

13727. PAS_chr3_0822_Post_translation_PSTA_sec_RAC_complex
   PAS_chr3_0822_peptide -> PAS_chr3_0822_translocate_1  (cytoplasm)

13728. PAS_chr3_0822_Post_translation_PSTA_sec_Ssa1_Ydj1_Snl1_complex
   H2O + ATP + PAS_chr3_0822_translocate_1 -> H+ + Phosphate + ADP + PAS_chr3_0822_translocate_2  (cytoplasm)

13729. PAS_chr3_0822_Post_translation_PSTA_sec_SEC61SEC63C_complex
   PAS_chr3_0822_translocate_2 -> PAS_chr3_0822_translocate_3  (cytoplasm)

13730. PAS_chr3_0822_ERNG_NG_OSTC_complex ER N-glycosylation
   3 (Glc)3(GlcNAc)2(Man)9(PP-Dol)1 + PAS_chr3_0822 -> 3 Dolichyl phosphate + PAS_chr3_0822_G3M9  (endoplasmic reticulum)

13731. PAS_chr3_0822_ERNG_FLI_NG_Cwh41p_complex ER Glycan trimming I
   3 H2O + PAS_chr3_0822_G3M9 -> 3 D-Glucose + PAS_chr3_0822_G2M9  (endoplasmic reticulum)

13732. PAS_chr3_0822_ERNG_FLII_NG_Rot2p_complex ER Glycan trimming II
   3 H2O + PAS_chr3_0822_G2M9 -> 3 D-Glucose + PAS_chr3_0822_G1M9  (endoplasmic reticulum)

13733. PAS_chr3_0822_ERNG_FLIII_NG_Rot2p_complex ER Glycan trimming III
   3 H2O + PAS_chr3_0822_G1M9 -> 3 D-Glucose + PAS_chr3_0822_M9  (endoplasmic reticulum)

13734. PAS_chr3_0822_ERNG_FLIV_NG_Mns1p_complex ER demanosylation I
   3 H2O + PAS_chr3_0822_M9 -> 3 D-Mannose + PAS_chr3_0822_M8  (endoplasmic reticulum)

13735. PAS_chr3_0822_M8_COPII_TransM_ERGL1B_sec_Sec12p_Sar1p_Sec23p_Sec24p_Bet1p_Bos1p_complex Pre budding complex forming for soluble proteins
   H2O + GTP + PAS_chr3_0822_M8 -> Phosphate + H+ + GDP + PAS_chr3_0822_M8_COP_coated  (endoplasmic reticulum)

13736. PAS_chr3_0822_M8_COPII_TransM_ERGL1B_sec_Sec12p_Sar1p_Shl23p_Lst1p_Bet1p_Bos1p_complex Pre budding complex forming for soluble proteins
   H2O + GTP + PAS_chr3_0822_M8 -> Phosphate + H+ + GDP + PAS_chr3_0822_M8_COP_coated  (endoplasmic reticulum)

13737. PAS chr3 0822 M9 ERAD misfold sec Kar2p complex
   22 ATP + 22 H2O + PAS_chr3_0822_M9 -> 22 ADP + 22 Phosphate + 22 H+ + PAS_chr3_0822_M9_misf  (endoplasmic reticulum)

13738. PAS chr3 0822 M9 ERAD2B
   PAS_chr3_0822_M9_misf -> PAS_chr3_0822_M9_misf_G1  (endoplasmic reticulum)

13739. PAS_chr3_0822_M9_ER demanosylation_s_ERAD3A_sec_Mns1p_complex
   3 H2O + PAS_chr3_0822_M9_misf_G1 -> 3 D-Mannose + PAS_chr3_0822_M9_misf_G2  (endoplasmic reticulum)

13740. PAS_chr3_0822_M9_ERNG_FL_NG_Htm1p_Pdi1P complex ER demanosylation
   3 H2O + PAS_chr3_0822_M9_misf_G2 -> 3 D-Mannose + PAS_chr3_0822_M9_misf_G3  (endoplasmic reticulum)

13741. PAS chr3 0822 M9 GPImisfoldII
   PAS_chr3_0822_M9_misf_G3 -> PAS_chr3_0822_M9_misf_G4  (endoplasmic reticulum)

13742. PAS_chr3_0822_M9_Survaliancecplx formation of misfoled protein_Yos9p_Hrd3p_Hrd1p_Usa1p_Der1p
   PAS_chr3_0822_M9_misf_G4 -> PAS_chr3_0822_M9_misf_G5  (endoplasmic reticulum)

13743. PAS chr3 0822 M9 cycle accumulation
   PAS_chr3_0822_M9_misf -> PAS_chr3_0822_M9_misf2  (endoplasmic reticulum)

13744. PAS chr3 0822 M9 cycle accumulation sec acc kar2p complex
   220 ATP + 220 H2O + PAS_chr3_0822_M9_misf2 -> 220 ADP + 220 Phosphate + 220 H+ + PAS_chr3_0822_M9_misfolding_acc  (endoplasmic reticulum)

13745. PAS_chr3_0826 folding into c
   PAS_chr3_0826_peptide -> PAS_chr3_0826_folding  (cytoplasm)

13746. PAS_chr3_0826 Misfolding
   PAS_chr3_0826_folding -> PAS_chr3_0826_misfolding  (cytoplasm)

13747. PAS_chr3_0826 Misfolding
   PAS_chr3_0826_misfolding -> PAS_chr3_0826_subunit  (cytoplasm)

13748. r_PAS_chr3_0826_subunit_degradation
   322 H2O + 322 ATP + PAS_chr3_0826_subunit -> 322 H+ + 322 Phosphate + 8 L-Glutamine + 20 L-Glutamate + 322 ADP + 3 L-Methionine + 13 L-Serine + 24 L-Alanine + 20 L-Aspartate + 13 Glycine + 11 L-Asparagine + 14 L-Arginine + 5 L-Tryptophan + 4 L-Phenylalanine + 23 L-Lysine + 8 L-Tyrosine + 10 L-Threonine + 28 L-Leucine + 5 L-Histidine + 13 L-Valine + 12 L-Proline + 15 L-Isoleucine  (cytoplasm)

13749. PAS_chr3_0832 folding into c
   PAS_chr3_0832_peptide -> PAS_chr3_0832_folding  (cytoplasm)

13750. PAS_chr3_0832 Misfolding
   PAS_chr3_0832_folding -> PAS_chr3_0832_misfolding  (cytoplasm)

13751. PAS_chr3_0832 Misfolding
   PAS_chr3_0832_misfolding -> PAS_chr3_0832_subunit  (cytoplasm)

13752. r_PAS_chr3_0832_subunit_degradation
   919 H2O + 919 ATP + PAS_chr3_0832_subunit -> 919 H+ + 919 Phosphate + 28 L-Glutamine + 45 L-Glutamate + 919 ADP + 13 L-Methionine + 39 L-Serine + 61 L-Alanine + 36 L-Aspartate + 58 Glycine + 28 L-Asparagine + 34 L-Arginine + 9 L-Tryptophan + 30 L-Phenylalanine + 41 L-Lysine + 37 L-Tyrosine + 37 L-Threonine + 9 L-Cysteine + 57 L-Leucine + 19 L-Histidine + 52 L-Valine + 36 L-Proline + 39 L-Isoleucine  (cytoplasm)

13753. PAS_chr3_0834 folding into c
   PAS_chr3_0834_peptide -> PAS_chr3_0834_folding  (cytoplasm)

13754. PAS_chr3_0834 Misfolding
   PAS_chr3_0834_folding -> PAS_chr3_0834_misfolding  (cytoplasm)

13755. PAS_chr3_0834 Misfolding
   PAS_chr3_0834_misfolding -> PAS_chr3_0834_subunit  (cytoplasm)

13756. r_PAS_chr3_0834_subunit_degradation
   919 H2O + 919 ATP + PAS_chr3_0834_subunit -> 919 H+ + 919 Phosphate + 28 L-Glutamine + 49 L-Glutamate + 919 ADP + 12 L-Methionine + 39 L-Serine + 67 L-Alanine + 33 L-Aspartate + 59 Glycine + 31 L-Asparagine + 32 L-Arginine + 9 L-Tryptophan + 31 L-Phenylalanine + 40 L-Lysine + 37 L-Tyrosine + 32 L-Threonine + 9 L-Cysteine + 59 L-Leucine + 18 L-Histidine + 51 L-Valine + 35 L-Proline + 37 L-Isoleucine  (cytoplasm)

13757. PAS_chr3_0841 folding into c
   PAS_chr3_0841_peptide -> PAS_chr3_0841_folding  (cytoplasm)

13758. PAS_chr3_0841 Misfolding
   PAS_chr3_0841_folding -> PAS_chr3_0841_misfolding  (cytoplasm)

13759. PAS_chr3_0841 Misfolding
   PAS_chr3_0841_misfolding -> PAS_chr3_0841_subunit  (cytoplasm)

13760. r_PAS_chr3_0841_subunit_degradation
   790 H2O + 790 ATP + PAS_chr3_0841_subunit -> 790 H+ + 790 Phosphate + 14 L-Glutamine + 43 L-Glutamate + 790 ADP + 4 L-Methionine + 49 L-Serine + 57 L-Alanine + 43 L-Aspartate + 54 Glycine + 21 L-Asparagine + 13 L-Arginine + 3 L-Tryptophan + 21 L-Phenylalanine + 55 L-Lysine + 15 L-Tyrosine + 36 L-Threonine + 2 L-Cysteine + 70 L-Leucine + 14 L-Histidine + 39 L-Valine + 16 L-Proline + 40 L-Isoleucine  (cytoplasm)

13761. PAS_chr3_0842 folding into c
   PAS_chr3_0842_peptide -> PAS_chr3_0842_folding  (cytoplasm)

13762. PAS_chr3_0842 Misfolding
   PAS_chr3_0842_folding -> PAS_chr3_0842_misfolding  (cytoplasm)

13763. PAS_chr3_0842 Misfolding
   PAS_chr3_0842_misfolding -> PAS_chr3_0842_subunit  (cytoplasm)

13764. r_PAS_chr3_0842_subunit_degradation
   718 H2O + 718 ATP + PAS_chr3_0842_subunit -> 718 H+ + 718 Phosphate + 16 L-Glutamine + 35 L-Glutamate + 718 ADP + 8 L-Methionine + 39 L-Serine + 46 L-Alanine + 34 L-Aspartate + 32 Glycine + 24 L-Asparagine + 13 L-Arginine + 6 L-Tryptophan + 23 L-Phenylalanine + 39 L-Lysine + 23 L-Tyrosine + 32 L-Threonine + 9 L-Cysteine + 53 L-Leucine + 19 L-Histidine + 35 L-Valine + 23 L-Proline + 45 L-Isoleucine  (cytoplasm)

13765. PAS_chr3_0843 folding into c
   PAS_chr3_0843_peptide -> PAS_chr3_0843_folding  (cytoplasm)

13766. PAS_chr3_0843 Misfolding
   PAS_chr3_0843_folding -> PAS_chr3_0843_misfolding  (cytoplasm)

13767. PAS_chr3_0843 Misfolding
   PAS_chr3_0843_misfolding -> PAS_chr3_0843_subunit  (cytoplasm)

13768. r_PAS_chr3_0843_subunit_degradation
   728 H2O + 728 ATP + PAS_chr3_0843_subunit -> 728 H+ + 728 Phosphate + 17 L-Glutamine + 34 L-Glutamate + 728 ADP + 12 L-Methionine + 29 L-Serine + 56 L-Alanine + 33 L-Aspartate + 49 Glycine + 29 L-Asparagine + 24 L-Arginine + L-Tryptophan + 20 L-Phenylalanine + 30 L-Lysine + 17 L-Tyrosine + 42 L-Threonine + 5 L-Cysteine + 36 L-Leucine + 12 L-Histidine + 54 L-Valine + 21 L-Proline + 40 L-Isoleucine  (cytoplasm)

13769. PAS_chr3_0859_Post_translation_PSTA_sec_RAC_complex
   PAS_chr3_0859_peptide -> PAS_chr3_0859_translocate_1  (cytoplasm)

13770. PAS_chr3_0859_Post_translation_PSTA_sec_Ssa1_Ydj1_Snl1_complex
   H2O + ATP + PAS_chr3_0859_translocate_1 -> H+ + Phosphate + ADP + PAS_chr3_0859_translocate_2  (cytoplasm)

13771. PAS_chr3_0859_Post_translation_PSTA_sec_SEC61SEC63C_complex
   PAS_chr3_0859_translocate_2 -> PAS_chr3_0859_translocate_3  (cytoplasm)

13772. PAS_chr3_0867 folding into c
   PAS_chr3_0867_peptide -> PAS_chr3_0867_folding  (cytoplasm)

13773. PAS_chr3_0867 Misfolding
   PAS_chr3_0867_folding -> PAS_chr3_0867_misfolding  (cytoplasm)

13774. PAS_chr3_0867 Misfolding
   PAS_chr3_0867_misfolding -> PAS_chr3_0867_subunit  (cytoplasm)

13775. r_PAS_chr3_0867_subunit_degradation
   388 H2O + 388 ATP + PAS_chr3_0867_subunit -> 388 H+ + 388 Phosphate + 10 L-Glutamine + 11 L-Glutamate + 388 ADP + 5 L-Methionine + 31 L-Serine + 18 L-Alanine + 19 L-Aspartate + 25 Glycine + 16 L-Asparagine + 3 L-Arginine + 4 L-Tryptophan + 21 L-Phenylalanine + 24 L-Lysine + 18 L-Tyrosine + 16 L-Threonine + 2 L-Cysteine + 26 L-Leucine + 9 L-Histidine + 15 L-Valine + 15 L-Proline + 12 L-Isoleucine  (cytoplasm)

13776. PAS_chr3_0870 folding into c
   PAS_chr3_0870_peptide -> PAS_chr3_0870_folding  (cytoplasm)

13777. PAS_chr3_0870 Misfolding
   PAS_chr3_0870_folding -> PAS_chr3_0870_misfolding  (cytoplasm)

13778. PAS_chr3_0870 Misfolding
   PAS_chr3_0870_misfolding -> PAS_chr3_0870_subunit  (cytoplasm)

13779. r_PAS_chr3_0870_subunit_degradation
   473 H2O + 473 ATP + PAS_chr3_0870_subunit -> 473 H+ + 473 Phosphate + 5 L-Glutamine + 25 L-Glutamate + 473 ADP + 7 L-Methionine + 20 L-Serine + 22 L-Alanine + 19 L-Aspartate + 28 Glycine + 18 L-Asparagine + 11 L-Arginine + 4 L-Tryptophan + 11 L-Phenylalanine + 29 L-Lysine + 11 L-Tyrosine + 19 L-Threonine + 5 L-Cysteine + 31 L-Leucine + 6 L-Histidine + 41 L-Valine + 23 L-Proline + 30 L-Isoleucine  (cytoplasm)

13780. PAS_chr3_0876 folding into c
   PAS_chr3_0876_peptide -> PAS_chr3_0876_folding  (cytoplasm)

13781. PAS_chr3_0876 Misfolding
   PAS_chr3_0876_folding -> PAS_chr3_0876_misfolding  (cytoplasm)

13782. PAS_chr3_0876 Misfolding
   PAS_chr3_0876_misfolding -> PAS_chr3_0876_subunit  (cytoplasm)

13783. r_PAS_chr3_0876_subunit_degradation
   499 H2O + 499 ATP + PAS_chr3_0876_subunit -> 499 H+ + 499 Phosphate + 14 L-Glutamine + 22 L-Glutamate + 499 ADP + 6 L-Methionine + 25 L-Serine + 30 L-Alanine + 27 L-Aspartate + 30 Glycine + 7 L-Asparagine + 13 L-Arginine + 4 L-Tryptophan + 13 L-Phenylalanine + 29 L-Lysine + 15 L-Tyrosine + 27 L-Threonine + 5 L-Cysteine + 34 L-Leucine + 14 L-Histidine + 29 L-Valine + 15 L-Proline + 26 L-Isoleucine  (cytoplasm)

13784. PAS_chr3_0881 folding into c
   PAS_chr3_0881_peptide -> PAS_chr3_0881_folding  (cytoplasm)

13785. PAS_chr3_0881 Misfolding
   PAS_chr3_0881_folding -> PAS_chr3_0881_misfolding  (cytoplasm)

13786. PAS_chr3_0881 Misfolding
   PAS_chr3_0881_misfolding -> PAS_chr3_0881_subunit  (cytoplasm)

13787. r_PAS_chr3_0881_subunit_degradation
   535 H2O + 535 ATP + PAS_chr3_0881_subunit -> 535 H+ + 535 Phosphate + 21 L-Glutamine + 32 L-Glutamate + 535 ADP + 8 L-Methionine + 31 L-Serine + 24 L-Alanine + 30 L-Aspartate + 21 Glycine + 12 L-Asparagine + 32 L-Arginine + 12 L-Phenylalanine + 23 L-Lysine + 10 L-Tyrosine + 20 L-Threonine + 46 L-Leucine + 5 L-Histidine + 29 L-Valine + 20 L-Proline + 37 L-Isoleucine  (cytoplasm)

13788. PAS_chr3_0882_Post_translation_PSTA_sec_RAC_complex
   PAS_chr3_0882_peptide -> PAS_chr3_0882_translocate_1  (cytoplasm)

13789. PAS_chr3_0882_Post_translation_PSTA_sec_Ssa1_Ydj1_Snl1_complex
   H2O + ATP + PAS_chr3_0882_translocate_1 -> H+ + Phosphate + ADP + PAS_chr3_0882_translocate_2  (cytoplasm)

13790. PAS_chr3_0882_Post_translation_PSTA_sec_SEC61SEC63C_complex
   PAS_chr3_0882_translocate_2 -> PAS_chr3_0882_translocate_3  (cytoplasm)

13791. PAS_chr3_0882_ERNG_NG_OSTC_complex ER N-glycosylation
   2 (Glc)3(GlcNAc)2(Man)9(PP-Dol)1 + PAS_chr3_0882 -> 2 Dolichyl phosphate + PAS_chr3_0882_G3M9  (endoplasmic reticulum)

13792. PAS_chr3_0882_ERNG_FLI_NG_Cwh41p_complex ER Glycan trimming I
   2 H2O + PAS_chr3_0882_G3M9 -> 2 D-Glucose + PAS_chr3_0882_G2M9  (endoplasmic reticulum)

13793. PAS_chr3_0882_ERNG_FLII_NG_Rot2p_complex ER Glycan trimming II
   2 H2O + PAS_chr3_0882_G2M9 -> 2 D-Glucose + PAS_chr3_0882_G1M9  (endoplasmic reticulum)

13794. PAS_chr3_0882_ERNG_FLIII_NG_Rot2p_complex ER Glycan trimming III
   2 H2O + PAS_chr3_0882_G1M9 -> 2 D-Glucose + PAS_chr3_0882_M9  (endoplasmic reticulum)

13795. PAS_chr3_0882_ERNG_FLIV_NG_Mns1p_complex ER demanosylation I
   2 H2O + PAS_chr3_0882_M9 -> 2 D-Mannose + PAS_chr3_0882_M8  (endoplasmic reticulum)

13796. PAS_chr3_0882_M8_COPII_TransM_ERGL1B_sec_Sec12p_Sar1p_Sec23p_Sec24p_Bet1p_Bos1p_complex Pre budding complex forming for soluble proteins
   H2O + GTP + PAS_chr3_0882_M8 -> Phosphate + H+ + GDP + PAS_chr3_0882_M8_COP_coated  (endoplasmic reticulum)

13797. PAS_chr3_0882_M8_COPII_TransM_ERGL1B_sec_Sec12p_Sar1p_Shl23p_Lst1p_Bet1p_Bos1p_complex Pre budding complex forming for soluble proteins
   H2O + GTP + PAS_chr3_0882_M8 -> Phosphate + H+ + GDP + PAS_chr3_0882_M8_COP_coated  (endoplasmic reticulum)

13798. PAS chr3 0882 M9 ERAD misfold sec Kar2p complex
   12 ATP + 12 H2O + PAS_chr3_0882_M9 -> 12 ADP + 12 Phosphate + 12 H+ + PAS_chr3_0882_M9_misf  (endoplasmic reticulum)

13799. PAS chr3 0882 M9 ERAD2B
   PAS_chr3_0882_M9_misf -> PAS_chr3_0882_M9_misf_G1  (endoplasmic reticulum)

13800. PAS_chr3_0882_M9_ER demanosylation_s_ERAD3A_sec_Mns1p_complex
   2 H2O + PAS_chr3_0882_M9_misf_G1 -> 2 D-Mannose + PAS_chr3_0882_M9_misf_G2  (endoplasmic reticulum)

13801. PAS_chr3_0882_M9_ERNG_FL_NG_Htm1p_Pdi1P complex ER demanosylation
   2 H2O + PAS_chr3_0882_M9_misf_G2 -> 2 D-Mannose + PAS_chr3_0882_M9_misf_G3  (endoplasmic reticulum)

13802. PAS chr3 0882 M9 GPImisfoldII
   PAS_chr3_0882_M9_misf_G3 -> PAS_chr3_0882_M9_misf_G4  (endoplasmic reticulum)

13803. PAS chr3 0882 M9 sec Ubc6p Ubc7p Hrd1p Hrd3p Der1p complex
   PAS_chr3_0882_M9_misf_G4 -> PAS_chr3_0882_M9_misf_G5  (endoplasmic reticulum)

13804. PAS chr3 0882 M9 ERADM2 sec Ubc6p Ubc7p Doa10p complex
   PAS_chr3_0882_M9_misf_G4 -> PAS_chr3_0882_M9_misf_G5  (endoplasmic reticulum)

13805. PAS chr3 0882 M9 cycle accumulation
   PAS_chr3_0882_M9_misf -> PAS_chr3_0882_M9_misf2  (endoplasmic reticulum)

13806. PAS chr3 0882 M9 cycle accumulation sec acc kar2p complex
   120 ATP + 120 H2O + PAS_chr3_0882_M9_misf2 -> 120 ADP + 120 Phosphate + 120 H+ + PAS_chr3_0882_M9_misfolding_acc  (endoplasmic reticulum)

13807. PAS_chr3_0887 folding into c
   PAS_chr3_0887_peptide -> PAS_chr3_0887_folding  (cytoplasm)

13808. PAS_chr3_0887 Misfolding
   PAS_chr3_0887_folding -> PAS_chr3_0887_misfolding  (cytoplasm)

13809. PAS_chr3_0887 Misfolding
   PAS_chr3_0887_misfolding -> PAS_chr3_0887_subunit  (cytoplasm)

13810. r_PAS_chr3_0887_subunit_degradation
   271 H2O + 271 ATP + PAS_chr3_0887_subunit -> 271 H+ + 271 Phosphate + 9 L-Glutamine + 20 L-Glutamate + 271 ADP + 3 L-Methionine + 10 L-Serine + 17 L-Alanine + 13 L-Aspartate + 9 Glycine + 8 L-Asparagine + 10 L-Arginine + 3 L-Tryptophan + 7 L-Phenylalanine + 19 L-Lysine + 8 L-Tyrosine + 10 L-Threonine + 2 L-Cysteine + 17 L-Leucine + 4 L-Histidine + 11 L-Valine + 8 L-Proline + 22 L-Isoleucine  (cytoplasm)

13811. PAS_chr3_0890 folding into c
   PAS_chr3_0890_peptide -> PAS_chr3_0890_folding  (cytoplasm)

13812. PAS_chr3_0890 Misfolding
   PAS_chr3_0890_folding -> PAS_chr3_0890_misfolding  (cytoplasm)

13813. PAS_chr3_0890 Misfolding
   PAS_chr3_0890_misfolding -> PAS_chr3_0890_subunit  (cytoplasm)

13814. r_PAS_chr3_0890_subunit_degradation
   578 H2O + 578 ATP + PAS_chr3_0890_subunit -> 578 H+ + 578 Phosphate + 15 L-Glutamine + 27 L-Glutamate + 578 ADP + 12 L-Methionine + 26 L-Serine + 41 L-Alanine + 29 L-Aspartate + 35 Glycine + 16 L-Asparagine + 14 L-Arginine + 4 L-Tryptophan + 19 L-Phenylalanine + 28 L-Lysine + 12 L-Tyrosine + 21 L-Threonine + 10 L-Cysteine + 39 L-Leucine + 13 L-Histidine + 39 L-Valine + 14 L-Proline + 32 L-Isoleucine  (cytoplasm)

13815. PAS_chr3_0891_Post_translation_PSTA_sec_RAC_complex
   PAS_chr3_0891_peptide -> PAS_chr3_0891_translocate_1  (cytoplasm)

13816. PAS_chr3_0891_Post_translation_PSTA_sec_Ssa1_Ydj1_Snl1_complex
   H2O + ATP + PAS_chr3_0891_translocate_1 -> H+ + Phosphate + ADP + PAS_chr3_0891_translocate_2  (cytoplasm)

13817. PAS_chr3_0891_Post_translation_PSTA_sec_SEC61SEC63C_complex
   PAS_chr3_0891_translocate_2 -> PAS_chr3_0891_translocate_3  (cytoplasm)

13818. PAS_chr3_0899 folding into c
   PAS_chr3_0899_peptide -> PAS_chr3_0899_folding  (cytoplasm)

13819. PAS_chr3_0899 Misfolding
   PAS_chr3_0899_folding -> PAS_chr3_0899_misfolding  (cytoplasm)

13820. PAS_chr3_0899 Misfolding
   PAS_chr3_0899_misfolding -> PAS_chr3_0899_subunit  (cytoplasm)

13821. r_PAS_chr3_0899_subunit_degradation
   460 H2O + 460 ATP + PAS_chr3_0899_subunit -> 460 H+ + 460 Phosphate + 10 L-Glutamine + 21 L-Glutamate + 460 ADP + 5 L-Methionine + 24 L-Serine + 25 L-Alanine + 19 L-Aspartate + 30 Glycine + 12 L-Asparagine + 15 L-Arginine + 2 L-Tryptophan + 9 L-Phenylalanine + 15 L-Lysine + 10 L-Tyrosine + 23 L-Threonine + 5 L-Cysteine + 42 L-Leucine + 8 L-Histidine + 21 L-Valine + 26 L-Proline + 33 L-Isoleucine  (cytoplasm)

13822. PAS_chr3_0907 signal peptide recognition
   PAS_chr3_0907_peptide -> PAS_chr3_0907_translocate_1  (cytoplasm)

13823. PAS_chr3_0907 signal peptide recognition
   PAS_chr3_0907_translocate_1 -> PAS_chr3_0907_translocate_2  (cytoplasm)

13824. Biding of PAS_chr3_0907-SRPC-SRC to the translocator SEC61C SRCPC and SRC dissociation
   2 H2O + 2 GTP + PAS_chr3_0907_translocate_2 -> H+ + 2 Phosphate + 2 GDP + PAS_chr3_0907_translocate_3  (cytoplasm)

13825. Biding of PAS_chr3_0907-SRPC-SRC to the translocator SEC61C alternative SRCPC and SRC dissociation
   2 H2O + 2 GTP + PAS_chr3_0907_translocate_2 -> H+ + 2 Phosphate + 2 GDP + PAS_chr3_0907_translocate_3  (cytoplasm)

13826. PAS_chr3_0907_OG_EROG_Pmt2p_Pmt5p_Pmt1p_Pmt6p_Pmt4p_complex ER O-glycosylation
   Dolichyl phosphate D-mannose + PAS_chr3_0907 -> Dolichyl phosphate + PAS_chr3_0907_OG_M1  (endoplasmic reticulum)

13827. PAS chr3 0907 OG M1 ERAD misfold sec Kar2p complex
   2 ATP + 2 H2O + PAS_chr3_0907_OG_M1 -> 2 ADP + 2 Phosphate + 2 H+ + PAS_chr3_0907_OG_M1_misf  (endoplasmic reticulum)

13828. PAS chr3 0907 OG M1 ERAD2B
   PAS_chr3_0907_OG_M1_misf -> PAS_chr3_0907_OG_M1_misf_G1  (endoplasmic reticulum)

13829. PAS_chr3_0907_OG_M1_ER no real function3
   PAS_chr3_0907_OG_M1_misf_G1 -> PAS_chr3_0907_OG_M1_misf_G2  (endoplasmic reticulum)

13830. PAS_chr3_0907_OG_M1_ER no real function4
   PAS_chr3_0907_OG_M1_misf_G2 -> PAS_chr3_0907_OG_M1_misf_G3  (endoplasmic reticulum)

13831. PAS chr3 0907 OG M1 GPImisfoldII
   PAS_chr3_0907_OG_M1_misf_G3 -> PAS_chr3_0907_OG_M1_misf_G4  (endoplasmic reticulum)

13832. PAS_chr3_0907_OG_M1_Survaliancecplx formation of misfoled protein_Yos9p_Hrd3p_Hrd1p_Usa1p_Der1p
   PAS_chr3_0907_OG_M1_misf_G4 -> PAS_chr3_0907_OG_M1_misf_G5  (endoplasmic reticulum)

13833. PAS chr3 0907 OG M1 cycle accumulation
   PAS_chr3_0907_OG_M1_misf -> PAS_chr3_0907_OG_M1_misf2  (endoplasmic reticulum)

13834. PAS chr3 0907 OG M1 cycle accumulation sec acc kar2p complex
   20 ATP + 20 H2O + PAS_chr3_0907_OG_M1_misf2 -> 20 ADP + 20 Phosphate + 20 H+ + PAS_chr3_0907_OG_M1_misfolding_acc  (endoplasmic reticulum)

13835. PAS_chr3_0907_OG_M1_COPII_TransM_ERGL1B_sec_Sec12p_Sar1p_Sec23p_Sec24p_Bet1p_Bos1p_complex Pre budding complex forming for soluble proteins
   H2O + GTP + PAS_chr3_0907_OG_M1 -> Phosphate + H+ + GDP + PAS_chr3_0907_OG_M1_COP_coated  (endoplasmic reticulum)

13836. PAS_chr3_0907_OG_M1_COPII_TransM_ERGL1B_sec_Sec12p_Sar1p_Shl23p_Lst1p_Bet1p_Bos1p_complex Pre budding complex forming for soluble proteins
   H2O + GTP + PAS_chr3_0907_OG_M1 -> Phosphate + H+ + GDP + PAS_chr3_0907_OG_M1_COP_coated  (endoplasmic reticulum)

13837. PAS_chr3_0911_Post_translation_PSTA_sec_RAC_complex
   PAS_chr3_0911_peptide -> PAS_chr3_0911_translocate_1  (cytoplasm)

13838. PAS_chr3_0911_Post_translation_PSTA_sec_Ssa1_Ydj1_Snl1_complex
   H2O + ATP + PAS_chr3_0911_translocate_1 -> H+ + Phosphate + ADP + PAS_chr3_0911_translocate_2  (cytoplasm)

13839. PAS_chr3_0911_Post_translation_PSTA_sec_SEC61SEC63C_complex
   PAS_chr3_0911_translocate_2 -> PAS_chr3_0911_translocate_3  (cytoplasm)

13840. PAS_chr3_0911_OG_EROG_Pmt2p_Pmt5p_Pmt1p_Pmt6p_Pmt4p_complex ER O-glycosylation
   Dolichyl phosphate D-mannose + PAS_chr3_0911 -> Dolichyl phosphate + PAS_chr3_0911_OG_M1  (endoplasmic reticulum)

13841. PAS chr3 0911 OG M1 ERAD misfold sec Kar2p complex
   2 ATP + 2 H2O + PAS_chr3_0911_OG_M1 -> 2 ADP + 2 Phosphate + 2 H+ + PAS_chr3_0911_OG_M1_misf  (endoplasmic reticulum)

13842. PAS chr3 0911 OG M1 ERAD2B
   PAS_chr3_0911_OG_M1_misf -> PAS_chr3_0911_OG_M1_misf_G1  (endoplasmic reticulum)

13843. PAS_chr3_0911_OG_M1_ER no real function3
   PAS_chr3_0911_OG_M1_misf_G1 -> PAS_chr3_0911_OG_M1_misf_G2  (endoplasmic reticulum)

13844. PAS_chr3_0911_OG_M1_ER no real function4
   PAS_chr3_0911_OG_M1_misf_G2 -> PAS_chr3_0911_OG_M1_misf_G3  (endoplasmic reticulum)

13845. PAS chr3 0911 OG M1 GPImisfoldII
   PAS_chr3_0911_OG_M1_misf_G3 -> PAS_chr3_0911_OG_M1_misf_G4  (endoplasmic reticulum)

13846. PAS_chr3_0911_OG_M1_Survaliancecplx formation of misfoled protein_Yos9p_Hrd3p_Hrd1p_Usa1p_Der1p
   PAS_chr3_0911_OG_M1_misf_G4 -> PAS_chr3_0911_OG_M1_misf_G5  (endoplasmic reticulum)

13847. PAS chr3 0911 OG M1 cycle accumulation
   PAS_chr3_0911_OG_M1_misf -> PAS_chr3_0911_OG_M1_misf2  (endoplasmic reticulum)

13848. PAS chr3 0911 OG M1 cycle accumulation sec acc kar2p complex
   20 ATP + 20 H2O + PAS_chr3_0911_OG_M1_misf2 -> 20 ADP + 20 Phosphate + 20 H+ + PAS_chr3_0911_OG_M1_misfolding_acc  (endoplasmic reticulum)

13849. PAS_chr3_0911_OG_M1_s_COPII_normal_ERGL1A_sec_Sec12p_Sar1p_Sec23p_Sec24p_Erv29p_Bet1p_Bos1p_complex Pre budding complex forming for soluble proteins
   H2O + GTP + PAS_chr3_0911_OG_M1 -> Phosphate + H+ + GDP + PAS_chr3_0911_OG_M1_COP_coated  (endoplasmic reticulum)

13850. PAS_chr3_0911_OG_M1_s_COPII_normal_ERGL1A_sec_Sec12p_Sar1p_Shl23p_Lst1p_Erv29p_Bet1p_Bos1p_complex Pre budding complex forming for soluble proteins
   H2O + GTP + PAS_chr3_0911_OG_M1 -> Phosphate + H+ + GDP + PAS_chr3_0911_OG_M1_COP_coated  (endoplasmic reticulum)

13851. PAS_chr3_0915 folding into c
   PAS_chr3_0915_peptide -> PAS_chr3_0915_folding  (cytoplasm)